Path2Models BMID000000141660: D-Arginine and D-ornithine metabolism
Organism: Staphylococcus aureus (strain COL)
3 reactions and 1 gene.
The model assigns no subsystems; reactions are grouped by the KEGG pathway of their KEGG reaction, so a group may be only a fragment of its pathway. Arrows are two-way because the pipeline did not curate directions.

1. D-Arginine:2-oxoglutarate aminotransferase, EC 2.6.1.21
   D-argininium(1+) + a 2-oxocarboxylate <-> 5-guanidino-2-oxopentanoate + a D-amino acid  (intracellular)
   Genes: SACOL1800
   KEGG R02924

2. D-Ornithine:2-oxoglutarate aminotransferase, EC 2.6.1.21
   D-ornithinium(1+) + a 2-oxocarboxylate <-> 5-amino-2-oxopentanoic acid zwitterion + a D-amino acid  (intracellular)
   Genes: SACOL1800
   KEGG R02459

3. D-Ornithine:oxygen oxidoreductase (deaminating), EC 1.4.3.3
   NH4(+) + 5-amino-2-oxopentanoic acid zwitterion + hydrogen peroxide <-> D-ornithinium(1+) + H2O + dioxygen  (intracellular)
   Genes: SACOL1800
   KEGG R02457